A KEGG organism pathway
Organism: Chlamydia psittaci M56 (Prokaryotes > Bacteria > Chlamydiota > Chlamydia)
The steps and any description are KEGG's general ones. This genome's genes are matched to them by orthology.

Genes:
- murC (B602_0918): UDP-N-acetylmuramate--alanine ligase [K01921; EC 6.3.2.4]
- murF (B602_0924): UDP-N-acetylmuramoyl-tripeptide--D-alanyl-D-alanine ligase family protein [K01929; EC 6.3.2.10]
- mraY (B602_0923): phospho-N-acetylmuramoyl-pentapeptide-transferase [K01000; EC 2.7.8.13]
- B602_0919: glycosyltransferase family 28 C-terminal domain protein [K02563; EC 2.4.1.227]

Name of this pathway: Vancomycin resistance - Chlamydia psittaci M56
KEGG pathway cpsm01502
Class: Human Diseases > Drug resistance: antimicrobial
